Path2Models BMID000000140796: Polycyclic aromatic hydrocarbon degradation
Organism: Synechococcus sp. (strain JA-3-3Ab)
4 reactions and 1 gene.
The model assigns no subsystems; reactions are grouped by the KEGG pathway of their KEGG reaction, so a group may be only a fragment of its pathway. Arrows are two-way because the pipeline did not curate directions.

1. R05657 (MNXR59905_i), EC 2.1.1.-
   1-phenanthrol + CH3-R ⇌ L-argininium(1+) + 1-methoxyphenanthrene  (intracellular)
   Genes: CYA_2199

2. R09180 (MNXR61052_i), EC 2.1.1.-
   CH3-R + 1-Hydroxy-6-methoxypyrene ⇌ 1,6-Dimethoxypyrene + L-argininium(1+)  (intracellular)
   Genes: CYA_2199

3. R09177 (MNXR18659_i), EC 2.1.1.-
   H(+) + S-adenosyl-L-homocysteine + 1-Methoxypyrene ⇌ S-adenosyl-L-methionine + 1-Hydroxypyrene  (intracellular)
   Genes: CYA_2199

4. Protocatechuate:oxygen 3,4-oxidoreductase (decyclizing) (MNXR4119_i), EC 1.13.11.3
   2 H(+) + 3-carboxy-cis,cis-muconate(3-) ⇌ 3,4-dihydroxybenzoate + dioxygen  (intracellular)